SRR9275227.asm1 (Gibbons-Lab/2021_microbiome_course_data): Galactose metabolism
Organism: an organism or community that the file does not name
3 reactions and 2 genes.
The model file names no subsystems; reactions are grouped by the subsystem or pathway that their identifiers have in BiGG, VMH, KEGG or MetaCyc, so a group may be only a fragment of its pathway.

1. Galactose-6-phosphate isomerase (GAL6PI)
   D-Galactose 6-phosphate <-> D-Tagatose 6-phosphate  (cytosol)

2. Galactose 1 phosphate uridylyltransferase (GALT), EC 2.7.7.10, 2.7.7.64
   Alpha-D-Galactose 1-phosphate + H+ + UTP <-> Diphosphate + UDPgalactose  (cytosol)
   Genes: k141_72_120

3. Raffinose galactohydrolase (RAFGH), EC 3.2.1.22
   H2O + Raffinose -> D-Galactose + Sucrose  (cytosol)
   Genes: k141_3_17

Genes: k141_72_120, k141_3_17